One subsystem of 1167_or_mb1_mdr_rdr_dp_mb2_lib_bz_fix (JorgeAEP/JorgeEspejel_MasterThesis), a genome-scale metabolic model of an organism or community that the file does not name: 37 reactions and 23 genes.
The model file names no subsystems; reactions are grouped by the subsystem or pathway that their identifiers have in BiGG, VMH, KEGG or MetaCyc, so a group may be only a fragment of its pathway.

- D-Alanyl-D-alanine + H2O => 2 D-Alanine in the cytosol. D-alanine-D-alanine dipeptidase (EC 3.4.13.22), encoded by BDLOJB_00794 or BDLOJB_04326.
- D-Alanyl-D-alanine + H2O => 2 D-Alanine in the periplasm. D alanine D alanine dipeptidase (EC 3.4.13.22), no gene assigned.
- L-alanine-D-glutamate <=> L-alanine-L-glutamate in the cytosol. L-alanyl-gamma-glutamate epimerase (EC 5.1.1.20), encoded by BDLOJB_03870.
- L-alanine-L-glutamate + H2O => L-Alanine + L-Glutamate in the cytosol. L-alanyl-gamma-L-glutamate peptidase (EC 3.4.13.18), encoded by BDLOJB_04099.
- H2O + Two disacharide linked murein units, tripeptide crosslinked tetrapeptide (A2pm->D-ala) (middle of chain) => Two linked disacharide tetrapeptide and tripeptide murein units (uncrosslinked, middle of chain) in the periplasm. Murein D,D-endopeptidase (murein3px4p) (periplasm), encoded by BDLOJB_02000 or BDLOJB_02224 or BDLOJB_02922.
- Two linked disacharide tetrapeptide and tripeptide murein units (uncrosslinked, middle of chain) => N-Acetyl-D-glucosamine(anhydrous)N-Acetylmuramyl-tripeptide + N-Acetyl-D-glucosamine(anhydrous)N-Acetylmuramyl-tetrapeptide in the periplasm. Murein lytic transglycosylase (murein4p3p) (periplasm), encoded by BDLOJB_02459 or BDLOJB_04073.
- N-Acetyl-D-glucosamine(anhydrous)N-Acetylmuramyl-tripeptide + H2O => L-alanine-D-glutamate-meso-2,6-diaminoheptanedioate + N-Acetyl-D-glucosamine(anhydrous)N-Acetylmuramic acid in the periplasm. N-Acetyl-D-glucosamine(anhydrous)N-Acetylmuramyl-tripeptide amidase (periplasm), encoded by BDLOJB_00777 or BDLOJB_01259 or BDLOJB_03862.
- L-alanine-D-glutamate-meso-2,6-diaminoheptanedioate [periplasm] + ATP [cytosol] + H2O [cytosol] => L-alanine-D-glutamate-meso-2,6-diaminoheptanedioate [cytosol] + ADP [cytosol] + H+ [cytosol] + Phosphate [cytosol]. Tripeptide (LalaDgluMdap) transport via ABC system (periplasm), encoded by BDLOJB_01515 or BDLOJB_03401.
- L-alanine-D-glutamate-meso-2,6-diaminoheptanedioate + ATP + UDP-N-acetylmuramate => ADP + H+ + Phosphate + UDP-N-acetylmuramoyl-L-alanyl-D-gamma-glutamyl-meso-2,6-diaminopimelate in the cytosol. UDP-N-acetylmuramate:L-alanyl-gamma-D-glutamyl-meso-diaminopimelate ligase, encoded by BDLOJB_01878.
- N-Acetyl-D-glucosamine(anhydrous)N-Acetylmuramic acid [periplasm] + H+ [periplasm] => N-Acetyl-D-glucosamine(anhydrous)N-Acetylmuramic acid [cytosol] + H+ [cytosol]. GlcNAc-anhMurNAc transport in via proton symport (periplasm), encoded by BDLOJB_03806.
- N-Acetyl-D-glucosamine(anhydrous)N-Acetylmuramic acid + H2O => N-Acetyl-D-glucosamine + 1,6-anhydrous-N-Acetylmuramate in the cytosol. N-Acetyl-D-glucosamine(anhydrous)N-Acetylmuramyl beta -1,4-N-acetylglucosaminidase, no gene assigned.
- N-Acetyl-D-glucosamine + ATP => N-Acetyl-D-glucosamine 6-phosphate + ADP + H+ in the cytosol. N-acetylglucosamine kinase (EC 2.7.1.59), no gene assigned.
- 1,6-anhydrous-N-Acetylmuramate + ATP + H2O => N-acetylmuramate 6-phosphate + ADP + H+ in the cytosol. 1,6-anhydrous-N-Acetylmuramate kinase, encoded by BDLOJB_03808.
- N-Acetyl-D-glucosamine(anhydrous)N-Acetylmuramyl-tripeptide [periplasm] + H+ [periplasm] => N-Acetyl-D-glucosamine(anhydrous)N-Acetylmuramyl-tripeptide [cytosol] + H+ [cytosol]. GlcNAc-anhMurNAc tripeptide transport in via proton symport (periplasm), encoded by BDLOJB_03806.
- N-Acetyl-D-glucosamine(anhydrous)N-Acetylmuramyl-tripeptide + H2O => L-alanine-D-glutamate-meso-2,6-diaminoheptanedioate + N-Acetyl-D-glucosamine(anhydrous)N-Acetylmuramic acid in the cytosol. N-Acetyl-D-glucosamine(anhydrous)N-Acetylmuramyl-tripeptide amidase, encoded by BDLOJB_00777 or BDLOJB_03862.
- N-Acetyl-D-glucosamine(anhydrous)N-Acetylmuramyl-tetrapeptide + H2O => L-alanine-D-glutamate-meso-2,6-diaminoheptanedioate-D-alanine + N-Acetyl-D-glucosamine(anhydrous)N-Acetylmuramic acid in the periplasm. N-Acetyl-D-glucosamine(anhydrous)N-Acetylmuramyl-tetrapeptide amidase (periplasm), encoded by BDLOJB_00777 or BDLOJB_01259 or BDLOJB_03862.
- L-alanine-D-glutamate-meso-2,6-diaminoheptanedioate-D-alanine + H2O => L-alanine-D-glutamate-meso-2,6-diaminoheptanedioate + D-Alanine in the periplasm. Tetrapeptide L,D-carboxypeptidase (periplasm), encoded by BDLOJB_02922.
- L-alanine-D-glutamate-meso-2,6-diaminoheptanedioate-D-alanine [periplasm] + ATP [cytosol] + H2O [cytosol] => L-alanine-D-glutamate-meso-2,6-diaminoheptanedioate-D-alanine [cytosol] + ADP [cytosol] + H+ [cytosol] + Phosphate [cytosol]. Tetrapeptide (LalaDgluMdapDala) transport via ABC system (periplasm), encoded by BDLOJB_01515 or BDLOJB_03401.
- L-alanine-D-glutamate-meso-2,6-diaminoheptanedioate-D-alanine + H2O => L-alanine-D-glutamate-meso-2,6-diaminoheptanedioate + D-Alanine in the cytosol. Tetrapeptide L,D-carboxypeptidase, encoded by BDLOJB_02700.
- L-alanine-D-glutamate-meso-2,6-diaminoheptanedioate-D-alanine + ATP + UDP-N-acetylmuramate => ADP + H+ + Phosphate + UDP-N-acetylmuramoyl-L-alanyl-D-gamma-glutamyl-meso-2,6-diaminopimelate-D-alanine in the cytosol. UDP-N-acetylmuramate:L-alanyl-gamma-D-glutamyl-meso-diaminopimelate-D-alanine ligase, encoded by BDLOJB_01878.
- H2O + UDP-N-acetylmuramoyl-L-alanyl-D-gamma-glutamyl-meso-2,6-diaminopimelate-D-alanine => D-Alanine + UDP-N-acetylmuramoyl-L-alanyl-D-gamma-glutamyl-meso-2,6-diaminopimelate in the cytosol. UDP-N-acetylmuramoyl-L-alanyl-D-gamma-glutamyl-meso-2,6-diaminopimelate-D-alanine L,D-carboxypeptidase, encoded by BDLOJB_02700.
- N-Acetyl-D-glucosamine(anhydrous)N-Acetylmuramyl-tetrapeptide + H2O => D-Alanine + N-Acetyl-D-glucosamine(anhydrous)N-Acetylmuramyl-tripeptide in the periplasm. N-Acetyl-D-glucosamine(anhydrous)N-Acetylmuramyl-tetrapeptide L,D-carboxypeptidase (periplasmic), encoded by BDLOJB_02922.
- N-Acetyl-D-glucosamine(anhydrous)N-Acetylmuramyl-tetrapeptide [periplasm] + H+ [periplasm] => N-Acetyl-D-glucosamine(anhydrous)N-Acetylmuramyl-tetrapeptide [cytosol] + H+ [cytosol]. GlcNAc-anhMurNAc tetrapeptide transport in via proton symport (periplasm), encoded by BDLOJB_03806.
- N-Acetyl-D-glucosamine(anhydrous)N-Acetylmuramyl-tetrapeptide + H2O => L-alanine-D-glutamate-meso-2,6-diaminoheptanedioate-D-alanine + N-Acetyl-D-glucosamine(anhydrous)N-Acetylmuramic acid in the cytosol. N-Acetyl-D-glucosamine(anhydrous)N-Acetylmuramyl-tetrapeptide amidase, encoded by BDLOJB_00777 or BDLOJB_03862.
- N-Acetyl-D-glucosamine(anhydrous)N-Acetylmuramyl-tetrapeptide + H2O => D-Alanine + N-Acetyl-D-glucosamine(anhydrous)N-Acetylmuramyl-tripeptide in the cytosol. N-Acetyl-D-glucosamine(anhydrous)N-Acetylmuramyl-tetrapeptide L,D-carboxypeptidase, encoded by BDLOJB_02700.
- N-Acetyl-D-glucosamine(anhydrous)N-Acetylmuramyl-tetrapeptide + H2O => N-Acetyl-D-glucosamine + 1,6-anhydrous-N-Acetylmuramyl-tetrapeptide in the cytosol. N-Acetyl-D-glucosamine(anhydrous)N-Acetylmuramyl-tetrapeptide beta -1,4-N-acetylglucosaminidase, no gene assigned.
- 1,6-anhydrous-N-Acetylmuramyl-tetrapeptide + H2O => L-alanine-D-glutamate-meso-2,6-diaminoheptanedioate-D-alanine + 1,6-anhydrous-N-Acetylmuramate in the cytosol. Anhydrous-N-Acetylmuramyl-tetrapeptide amidase, encoded by BDLOJB_00777 or BDLOJB_03862.
- 1,6-anhydrous-N-Acetylmuramyl-tetrapeptide + H2O => D-Alanine + 1,6-anhydrous-N-Acetylmuramyl-tripeptide in the cytosol. Anhydrous-N-Acetylmuramyl-tetrapeptide L,D-carboxypeptidase, encoded by BDLOJB_02700.
- 1,6-anhydrous-N-Acetylmuramyl-tripeptide + H2O => L-alanine-D-glutamate-meso-2,6-diaminoheptanedioate + 1,6-anhydrous-N-Acetylmuramate in the cytosol. Anhydrous-N-Acetylmuramyl-tripeptide amidase, encoded by BDLOJB_00777 or BDLOJB_03862.
- H2O + Two disacharide linked murein units, pentapeptide crosslinked tetrapeptide (A2pm->D-ala) (middle of chain) => Two linked disacharide pentapeptide and tetrapeptide murein units (uncrosslinked, middle of chain) in the periplasm. Murein D,D-endopeptidase (murein5px4p) (periplasm), encoded by BDLOJB_02000 or BDLOJB_02224 or BDLOJB_02922.
- H2O + Three disacharide linked murein units (tetrapeptide crosslinked tetrapeptide (A2pm->D-ala) & tetrapeptide corsslinked tetrapeptide (A2pm->D-ala)) (middle of chain) => Three disacharide linked murein units (tetrapeptide crosslinked tetrapeptide (A2pm->D-ala), one uncrosslinked tetrapaptide) (middle of chain) in the periplasm. Murein D,D-endopeptidase (murein4px4px4p) (periplasm), encoded by BDLOJB_02000 or BDLOJB_02224 or BDLOJB_02922.
- Three disacharide linked murein units (tetrapeptide crosslinked tetrapeptide (A2pm->D-ala), one uncrosslinked tetrapaptide) (middle of chain) => N-Acetyl-D-glucosamine(anhydrous)N-Acetylmuramyl-tetrapeptide + Two disacharide linked murein units, tetrapeptide corsslinked tetrapeptide (A2pm->D-ala) (middle of chain) in the periplasm. Murein lytic transglycosylase (murein4px4p4p) (periplasm), encoded by BDLOJB_02459 or BDLOJB_04073.
- H2O + Two disacharide linked murein units, tetrapeptide corsslinked tetrapeptide (A2pm->D-ala) (middle of chain) => Two linked disacharide tetrapeptide murein units (uncrosslinked, middle of chain) in the periplasm. Murein D,D-endopeptidase (murein4px4p) (periplasm), encoded by BDLOJB_02000 or BDLOJB_02224 or BDLOJB_02922.
- Two linked disacharide tetrapeptide murein units (uncrosslinked, middle of chain) => 2 N-Acetyl-D-glucosamine(anhydrous)N-Acetylmuramyl-tetrapeptide in the periplasm. Murein lytic transglycosylase (murein4p4p) (periplasm), encoded by BDLOJB_02459 or BDLOJB_04073.
- H2O + Two disacharide linked murein units, tripeptide crosslinked tripeptide (A2pm->A2pm) (middle of chain) => Two linked disacharide tripeptide murein units (uncrosslinked, middle of chain) in the periplasm. Murein L,D-endopeptidase (murein3px3p) (periplasm), encoded by BDLOJB_03048 or BDLOJB_03049 or BDLOJB_03237 or BDLOJB_03478 or BDLOJB_05072.
- Two linked disacharide tripeptide murein units (uncrosslinked, middle of chain) => 2 N-Acetyl-D-glucosamine(anhydrous)N-Acetylmuramyl-tripeptide in the periplasm. Murein lytic transglycosylase (murein3p3p) (periplasm), encoded by BDLOJB_02459 or BDLOJB_04073.
- H2O + Two disacharide linked murein units, pentapeptide corsslinked tripeptide (A2pm->A2pm) (middle of chain) => Two linked disacharide pentapeptide and tripeptide murein units (uncrosslinked, middle of chain) in the periplasm. Murein L,D-endopeptidase (murein5px3p) (periplasm), encoded by BDLOJB_03048 or BDLOJB_03049 or BDLOJB_03237 or BDLOJB_03478 or BDLOJB_05072.

Genes: BDLOJB_01515, BDLOJB_03401, BDLOJB_02700, BDLOJB_02922, BDLOJB_00777, BDLOJB_03862, BDLOJB_01259, BDLOJB_03806, BDLOJB_00794, BDLOJB_04326, BDLOJB_03870, BDLOJB_03808, BDLOJB_04099, BDLOJB_02000, BDLOJB_02224, BDLOJB_03048, BDLOJB_03049, BDLOJB_03237, BDLOJB_03478, BDLOJB_05072, BDLOJB_02459, BDLOJB_04073, BDLOJB_01878

Subsystem: Murein Recycling